Fluorobenzoate degradation - Achromobacter xylosoxidans NCTC10807
KEGG pathway axx00364
Organism: Achromobacter xylosoxidans NCTC10807 (Prokaryotes > Bacteria > Betaproteobacteria > Achromobacter)
Genes are placed on KEGG's reference pathway by orthology. The organism may not use every step.
Class: Metabolism > Xenobiotics biodegradation and metabolism

Reactions:
  5-Fluoromuconolactone => 2-Maleylacetate. 5-Fluoromuconolactone + H2O <=> 2-Maleylacetate + Hydrofluoric acid (R08120, EC 3.1.1.45). Catalysed by carboxymethylenebutenolidase: clcD_3 (ERS451415_05016), clcD_1 (ERS451415_00596), clcD_2 (ERS451415_01692).
  3-Fluoro-cis,cis-muconate <=> 4-Fluoromuconolactone (R08116, EC 5.5.1.1). Catalysed by muconate cycloisomerase: catB (ERS451415_03028).
  4-Fluoromuconolactone => 2-Maleylacetate. 4-Fluoromuconolactone + H2O <=> 2-Maleylacetate + Hydrofluoric acid (R08121, EC 3.1.1.45). Catalysed by carboxymethylenebutenolidase: clcD_3, clcD_1, clcD_2.
